867076.0 (lanl/friendlyNets): Starch and sucrose metabolism
Organism: Paenibacillus sp. IHB B 3084
7 reactions and 12 genes.
The model file names no subsystems; reactions are grouped by the subsystem or pathway that their identifiers have in BiGG, VMH, KEGG or MetaCyc, so a group may be only a fragment of its pathway.

- TRHL + Phosphate ⇌ beta-D-Glucose 1-phosphate + D-Glucose in the cytosol. alpha,alpha-Trehalose:orthophosphate beta-D-glucosyltransferase (EC 2.4.1.64), encoded by WP_134911587.1.
- Maltose + Phosphate ⇌ D-Glucose + beta-D-Glucose 1-phosphate in the cytosol. Maltose:phosphate 1-beta-D-glucosyltransferase (EC 2.4.1.8), encoded by WP_134909903.1 or WP_134911587.1.
- Trehalose 6-phosphate + H2O ⇌ D-glucose-6-phosphate + D-Glucose in the cytosol. alpha,alpha-Trehalose-6-phosphate phosphoglucohydrolase (EC 3.2.1.122, 3.2.1.93), encoded by WP_134914635.1.
- Phosphate + CELB ⇌ D-Glucose + Glucose-1-phosphate in the cytosol. cellobiose:phosphate alpha-D-glucosyltransferase (EC 2.4.1.20), encoded by WP_134914801.1.
- ATP + Glucose-1-phosphate → ADPglucose + PPi in the cytosol. ATP:alpha-D-glucose-1-phosphate adenylyltransferase (EC 2.7.7.27), encoded by WP_134909905.1 or WP_134914768.1.
- beta-D-Glucose 1-phosphate ⇌ beta-D-Glucose 6-phosphate in the cytosol. beta-D-Glucose 1-phosphate 1,6-phosphomutase (EC 5.4.2.6), encoded by WP_134911588.1 or WP_237171593.1.
- CELB + H2O → 2 D-Glucose in the cytosol. cellobiose glucohydrolase (EC 3.2.1.21, 3.2.1.74), encoded by WP_134912068.1 or WP_134914509.1 or WP_134911034.1 or WP_134912585.1.

Genes: WP_134909905.1, WP_134914768.1, WP_134911587.1, WP_134909903.1, WP_134911588.1, WP_237171593.1, WP_134914635.1, WP_134912068.1, WP_134914509.1, WP_134911034.1, WP_134912585.1, WP_134914801.1